One subsystem of Path2Models BMID000000142118, a genome-scale metabolic model of Sinorhizobium meliloti GR4: 26 reactions and 16 genes.
The model assigns no subsystems; reactions are grouped by the KEGG pathway of their KEGG reaction, so a group may be only a fragment of its pathway. Arrows are two-way because the pipeline did not curate directions.

1. dihydrofolate:NAD+ oxidoreductase, EC 1.5.1.3
   H(+) + NADH(2-) + folate ⇌ dihydrofolate(2-) + NAD(+)  (intracellular)
   Genes: C770_GR4Chr2179
   KEGG R02235

2. 5,6,7,8-tetrahydrofolate:NAD+ oxidoreductase, EC 1.5.1.3
   H(+) + NADH(2-) + dihydrofolate(2-) ⇌ (6S)-5,6,7,8-tetrahydrofolate + NAD(+)  (intracellular)
   Genes: C770_GR4Chr2179
   KEGG R00936

3. 5,6,7,8-tetrahydrofolate:NAD+ oxidoreductase, EC 1.5.1.3
   2 H(+) + 2 NADH(2-) + folate ⇌ (6S)-5,6,7,8-tetrahydrofolate + 2 NAD(+)  (intracellular)
   Genes: C770_GR4Chr2179
   KEGG R00937

4. 5,6,7,8-tetrahydrofolate:NADP+ oxidoreductase, EC 1.5.1.3
   H(+) + dihydrofolate(2-) + NADPH ⇌ NADP(+) + (6S)-5,6,7,8-tetrahydrofolate  (intracellular)
   Genes: C770_GR4Chr2179
   KEGG R00939

5. dihydrofolate:NADP+ oxidoreductase, EC 1.5.1.3
   H(+) + NADPH + folate ⇌ dihydrofolate(2-) + NADP(+)  (intracellular)
   Genes: C770_GR4Chr2179
   KEGG R02236

6. 7,8-dihydropteroate:L-glutamate ligase (ADP-forming), EC 6.3.2.12, 6.3.2.17
   H(+) + dihydrofolate(2-) + ADP + phosphate ⇌ ATP + L-glutamate + 7,8-dihydropteroate  (intracellular)
   Genes: C770_GR4Chr0031
   KEGG R02237

7. 2-amino-4-hydroxy-6-hydroxymethyl-7,8-dihydropteridine-diphosphate:4-aminobenzoate 2-amino-4-hydroxydihydropteridine-6-methenyltransferase, EC 2.5.1.15
   2-Amino-4-hydroxy-6-hydroxymethyl-7,8-dihydropteridine diphosphate + 4-aminobenzoate ⇌ diphosphate(3-) + 7,8-dihydropteroate  (intracellular)
   Genes: C770_GR4Chr1862
   KEGG R03067

8. 2-amino-4-hydroxy-6-hydroxymethyl-7,8-dihydropteridine:4-aminobenzoate 2-amino-4-hydroxydihydropteridine-6-methenyltransferase, EC 2.5.1.15
   H2O + 7,8-dihydropteroate ⇌ 4-aminobenzoate + 2-amino-6-(hydroxymethyl)-7,8-dihydropteridin-4-ol  (intracellular)
   Genes: C770_GR4Chr1862
   KEGG R03066

9. ATP:2-amino-4-hydroxy-6-hydroxymethyl-7,8-dihydropteridine 6'-pyrophosphotransferase, EC 2.7.6.3
   H(+) + 2-Amino-4-hydroxy-6-hydroxymethyl-7,8-dihydropteridine diphosphate + AMP ⇌ ATP + 2-amino-6-(hydroxymethyl)-7,8-dihydropteridin-4-ol  (intracellular)
   Genes: C770_GR4Chr1860
   KEGG R03503

10. 2-amino-4-hydroxy-6-(D-erythro-1,2,3-trihydroxypropyl)-7,8-dihydropteridine glycolaldehyde-lyase, EC 4.1.2.25
   7,8-dihydroneopterin ⇌ glycolaldehyde + 2-amino-6-(hydroxymethyl)-7,8-dihydropteridin-4-ol  (intracellular)
   Genes: C770_GR4Chr1861
   KEGG R03504

11. 4-amino-4-deoxychorismate pyruvate-lyase, EC 4.1.3.38
   H(+) + pyruvate + 4-aminobenzoate ⇌ 4-amino-4-deoxychorismate(1-)  (intracellular)
   Genes: C770_GR4Chr2925
   KEGG R05553

12. chorismate:L-glutamine aminotransferase, EC 2.6.1.85
   chorismate(2-) + L-glutamine zwitterion ⇌ 4-amino-4-deoxychorismate(1-) + L-glutamate  (intracellular)
   Genes: C770_GR4Chr2924
   KEGG R01716

13. Tetrahydrofolyl-[Glu](n):L-glutamate gamma-ligase (ADP-forming), EC 6.3.2.17
   Tetrahydrofolyl-[Glu](n) + ATP + L-glutamate ⇌ Tetrahydrofolyl-[Glu](n) + ADP + phosphate  (intracellular)
   Genes: C770_GR4Chr0031
   KEGG R04241

14. Tetrahydrofolate:L-glutamate gamma-ligase (ADP-forming), EC 6.3.2.17
   ATP + (6S)-5,6,7,8-tetrahydrofolate + L-glutamate ⇌ a tetrahydrofolate-glutamate + ADP + phosphate  (intracellular)
   Genes: C770_GR4Chr0031
   KEGG R00942

15. GTP 8,9-lyase (cyclic pyranopterin monophosphate-forming), EC 4.1.99.18
   H2O + GTP ⇌ diphosphate(3-) + cyclic pyranopterin monophosphate hydrate  (intracellular)
   Genes: C770_GR4Chr1703 or C770_GR4Chr1919
   KEGG R09394

16. R09395
   cyclic pyranopterin monophosphate hydrate + 2 a sulfur acceptor ⇌ Molybdopterin  (intracellular)
   Genes: C770_GR4Chr1178 or C770_GR4Chr1179
   KEGG R09395

17. 5,6,7,8-tetrahydrofolate:NADP+ oxidoreductase, EC 1.5.1.3
   2 H(+) + 2 NADPH + folate ⇌ 2 NADP(+) + (6S)-5,6,7,8-tetrahydrofolate  (intracellular)
   Genes: C770_GR4Chr2179
   KEGG R00940

18. GTP 8,9-hydrolase, EC 3.5.4.16
   H(+) + H2O + GTP ⇌ Formamidopyrimidine nucleoside triphosphate  (intracellular)
   Genes: C770_GR4Chr1440
   KEGG R00428

19. formamidopyrimidine nucleoside triphosphate amidohydrolase, EC 3.5.4.16
   H2O + Formamidopyrimidine nucleoside triphosphate ⇌ 2 H(+) + formate + triaminopyrimidine triphosphate  (intracellular)
   Genes: C770_GR4Chr1440
   KEGG R05046

20. 2,5-Diaminopyrimidine nucleoside triphosphate mutase, EC 3.5.4.16
   H(+) + triaminopyrimidine triphosphate ⇌ 2,5-Diamino-6-(5'-triphosphoryl-3',4'-trihydroxy-2'-oxopentyl)- amino-4-oxopyrimidine  (intracellular)
   Genes: C770_GR4Chr1440
   KEGG R05048

21. 2-Amino-4-hydroxy-6-(erythro-1,2,3-trihydroxypropyl) dihydropteridine triphosphate hydrolase, EC 3.5.4.16
   H(+) + H2O + 7,8-dihydroneopterin 3'-triphosphate(4-) ⇌ 2,5-Diamino-6-(5'-triphosphoryl-3',4'-trihydroxy-2'-oxopentyl)- amino-4-oxopyrimidine  (intracellular)
   Genes: C770_GR4Chr1440
   KEGG R04639

22. 7-carboxy-7-carbaguanine:ammonia ligase (ADP-forming), EC 6.3.4.20
   H(+) + H2O + 7-cyano-7-deazaguanine + ADP + phosphate ⇌ NH4(+) + ATP + 7-carboxy-7-deazaguanine  (intracellular)
   Genes: C770_RS28320
   KEGG R09978

23. 6-carboxy-5,6,7,8-tetrahydropterin ammonia-lyase, EC 4.3.99.3
   H(+) + 6-carboxy-5,6,7,8-tetrahydropterin ⇌ NH4(+) + 7-carboxy-7-deazaguanine  (intracellular)
   Genes: C770_RS28330
   KEGG R10002

24. 2-Amino-4-hydroxy-6-(erythro-1,2,3-trihydroxypropyl) dihydropteridine triphosphate phosphohydrolase (alkaline optimum), EC 3.1.3.1
   3 H2O + 7,8-dihydroneopterin 3'-triphosphate(4-) ⇌ 2 H(+) + 3 phosphate + 7,8-dihydroneopterin  (intracellular)
   Genes: C770_GR4Chr3230
   KEGG R04620

25. 2-amino-4-hydroxy-6-(erythro-1,2,3-trihydroxypropyl) dihydropteridine triphosphate lyase, EC 4.2.3.12
   H(+) + triphosphate(4-) + 6-pyruvoyl-5,6,7,8-tetrahydropterin ⇌ H(+) + 7,8-dihydroneopterin 3'-triphosphate(4-)  (intracellular)
   Genes: C770_RS28325
   KEGG R04286

26. 7,8-dihydroneopterin 3'-triphosphate acetaldehyde-lyase (6-carboxy-5,6,7,8-tetrahydropterin and triphosphate-forming), EC 4.1.2.50
   H(+) + H2O + 7,8-dihydroneopterin 3'-triphosphate(4-) ⇌ 2 H(+) + 6-carboxy-5,6,7,8-tetrahydropterin + triphosphate(4-) + acetaldehyde  (intracellular)
   Genes: C770_RS28325
   KEGG R09959

Subsystem: Folate biosynthesis